AGORA2 Streptococcus agalactiae GB00614: Glycolysis/gluconeogenesis
Organism: Streptococcus agalactiae GB00614
34 reactions and 46 genes.

- H2O + Salicin 6-phosphate → 2-(Hydroxymethyl)phenol + D-Glucose 6-phosphate in the cytosol. 6-phospho-beta-glucosidase (EC 3.2.1.86), encoded by SAG0333_RS112025 or SAG0333_RS119675 or WP_000989485.1 or WP_000215675.1.
- D-Glucose 6-phosphate ⇌ beta-D-glucose 6-phosphate in the cytosol. alpha-D-Glucose 6-phosphate ketol-isomerase (EC 5.3.1.9), encoded by SAG0333_RS118230 or QOR44_RS02235.
- beta-D-glucose 6-phosphate ⇌ D-Fructose 6-phosphate in the cytosol. beta-D-Glucose 6-phosphate ketol-isomerase (EC 5.3.1.9), encoded by SAG0333_RS118230 or QOR44_RS02235.
- ATP + D-Fructose 6-phosphate → ADP + D-Fructose 1,6-bisphosphate + H+ in the cytosol. Phosphofructokinase (EC 2.7.1.11), encoded by 1154924.3.839_22.peg.
- D-Fructose 1,6-bisphosphate ⇌ Dihydroxyacetone phosphate + Glyceraldehyde 3-phosphate in the cytosol. Fructose-Bisphosphate Aldolase (EC 4.1.2.13), encoded by 1154924.3.1504_5.peg.
- Dihydroxyacetone phosphate ⇌ Glyceraldehyde 3-phosphate in the cytosol. Triose-Phosphate Isomerase (EC 5.3.1.1), encoded by 1154924.3.377_45.peg.
- Glyceraldehyde 3-phosphate + H2O + NADP+ → 3-Phospho-D-glycerate + 2 H+ + NADPH in the cytosol. glyceraldehyde-3-phosphate dehydrogenase (NADP+) irreversible, encoded by SAG0333_RS118025.
- 3-Phospho-D-glycerate + ATP ⇌ 3-Phospho-D-glyceroyl phosphate + ADP in the cytosol. Phosphoglycerate Kinase (EC 2.7.2.3), encoded by 1154924.3.1771_30.peg.
- Glyceraldehyde 3-phosphate + NAD+ + phosphate ⇌ 3-Phospho-D-glyceroyl phosphate + H+ + NADH in the cytosol. Glyceraldehyde-3-Phosphate Dehydrogenase (EC 1.2.1.12, 1.2.1.59), no gene assigned.
- Glyceraldehyde 3-phosphate + NADP+ + phosphate ⇌ 3-Phospho-D-glyceroyl phosphate + H+ + NADPH in the cytosol. D-Glyceraldehyde-3-phosphate:NADP+ oxidoreductase(phosphorylating) (EC 1.2.1.13, 1.2.1.59), encoded by 1154924.3.745_12.peg.
- D-Glycerate 2-phosphate ⇌ 3-Phospho-D-glycerate in the cytosol. Phosphoglycerate Mutase (EC 5.4.2.1, 5.4.2.11, 5.4.2.12), encoded by 1154924.3.378_33.peg.
- D-Fructose 1,6-bisphosphate + H2O → D-Fructose 6-phosphate + phosphate in the cytosol. Fructose-Bisphosphatase (EC 3.1.3.11), encoded by 1154924.3.305_9.peg.
- D-Glucose 6-phosphate ⇌ D-Fructose 6-phosphate in the cytosol. Glucose-6-Phosphate Isomerase (EC 5.3.1.9), encoded by 1154924.3.703_27.peg.
- D-Glucose 1-phosphate ⇌ D-Glucose 6-phosphate in the cytosol. Phosphoglucomutase (EC 5.4.2.2, 5.4.2.5, 5.4.2.8), encoded by QOR44_RS02715 or SAG0333_RS111855 or WP_000222543.1.
- H2O + Salicin 6-phosphate → 2-(Hydroxymethyl)phenol + beta-D-glucose 6-phosphate in the cytosol. Salicin 6 phosphate glucohydrolase (EC 3.2.1.86), encoded by (SAG0333_RS119675 or WP_000215675.1 or WP_000989485.1 or SAG0333_RS112025) or (SAG0333_RS112025 or WP_000989485.1 or WP_000215675.1 or SAG0333_RS119675).
- Arbutin 6-phosphate + H2O → D-Glucose 6-phosphate + Hydroquinone in the cytosol. Arbutin 6-phosphate glucohydrolase (EC 3.2.1.86), encoded by SAG0333_RS119675 or WP_000215675.1 or WP_000989485.1 or SAG0333_RS112025.
- Arbutin 6-phosphate + H2O → beta-D-glucose 6-phosphate + Hydroquinone in the cytosol. Arbutin 6-phosphate glucohydrolase (EC 3.2.1.86), encoded by (SAG0333_RS112025 or WP_000215675.1 or WP_000989485.1 or SAG0333_RS119675) or (SAG0333_RS112025 or WP_000989485.1 or WP_000215675.1 or SAG0333_RS119675).
- Ethanol + NAD+ ⇌ Acetaldehyde + H+ + NADH in the cytosol. alcohol dehydrogenase (ethanol) (EC 1.1.1.1, 1.1.1.71), encoded by (SAG0333_RS114125 or SAG0333_RS114120 or QOR44_RS07990) or (QOR44_RS07990 or SAG0333_RS114125 or SAG0333_RS114120).
- Acetaldehyde + H2O + NAD+ → Acetate + 2 H+ + NADH in the cytosol. Aldehyde Dehydrogenase (Acetaldehyde, NAD) (EC 1.2.1.3, 1.2.1.5), encoded by WP_000323650.1.
- Acetate + ATP + CoA → Acetyl-CoA + AMP + Diphosphate in the cytosol. Acetyl Coenzyme A Synthetase (EC 6.2.1.1), no gene assigned.
- S-Acetyldihydrolipoamide + CoA ⇌ Acetyl-CoA + dihydrolipoamide in the cytosol. pyruvate dehydrogenase (dihydrolipoamide) reversible (EC 2.3.1.12), encoded by SAG0333_RS117750.
- dihydrolipoamide + NAD+ → H+ + lipoamide + NADH in the cytosol. pyruvate dehydrogenase (dihydrolipoamide dehydrogenase) (EC 1.8.1.4), encoded by SAG0333_RS117745 or SAG0333_RS114470.
- D-Glyceraldehyde + H2O + NAD+ → D-glycerate + 2 H+ + NADH in the cytosol. aldehyde dehydrogenase D glyceraldehyde NAD, encoded by WP_000323650.1.
- 6-Phospho-beta-D-glucosyl-(1,4)-D-glucose + H2O → D-Glucose 6-phosphate + D-glucose in the cytosol. 6-phospho-beta-glucosidase (EC 3.2.1.86), encoded by (SAG0333_RS112025 or SAG0333_RS119675 or WP_000989485.1 or WP_000215675.1) or (SAG0333_RS112025 or SAG0333_RS119675 or WP_000989485.1 or WP_000215675.1).
- beta D-glucose ⇌ D-glucose in the cytosol. aldose 1-epimerase (glucose), reversible (EC 5.1.3.3), encoded by QOR44_RS02455 or SAG0333_RS120535.
- ATP + D-glucose → ADP + D-Glucose 6-phosphate + H+ in the cytosol. Hexokinase (D-Glucose:ATP) (EC 2.7.1.1, 2.7.1.2), encoded by SAG0333_RS120390 or QOR44_RS02610.
- D-Glycerate 2-phosphate ⇌ H2O + Phosphoenolpyruvate in the cytosol. Enolase (EC 4.2.1.11), encoded by 1154924.3.428_3.peg.
- ADP + H+ + Phosphoenolpyruvate → ATP + Pyruvate in the cytosol. Pyruvate Kinase (EC 2.7.1.40), encoded by 1154924.3.840_36.peg.
- L-lactate + NAD+ ⇌ H+ + NADH + Pyruvate in the cytosol. L-Lactate Dehydrogenase (EC 1.1.1.27), encoded by (SAG0333_RS114395 or WP_000197060.1 or QOR44_RS04470 or SAG0333_RS117515) or (WP_000197060.1 or QOR44_RS04470 or SAG0333_RS117515 or SAG0333_RS114395).
- ATP + phosphate + Pyruvate → AMP + H+ + Phosphoenolpyruvate + Diphosphate in the cytosol. Pyruvate,phosphate dikinase. (EC 2.7.9.1), encoded by WP_000448264.1 or SAG0333_RS112545.
- ATP + D-Fructose 1-phosphate → ADP + D-Fructose 1,6-bisphosphate + H+ in the cytosol. fructose-1-phosphate kinase (EC 2.7.1.56), encoded by (SAG0333_RS119150 or WP_000604244.1) and (SAG0333_RS117045 or WP_000640758.1).
- ATP + D-Glucose 1-phosphate + H+ → ADP alpha-D-glucoside(2-) + Diphosphate in the cytosol. glucose-1-phosphate adenylyltransferase (EC 2.7.7.27), encoded by SAG0333_RS117875 and (WP_000787290.1 or SAG0333_RS117880).
- ATP + beta D-glucose → ADP + beta-D-glucose 6-phosphate + H+ in the cytosol. ATPD-glucose 6-phosphotransferase (EC 2.7.1.1), encoded by SAG0333_RS120390 or QOR44_RS02610.
- ATP + D-Tagatose 6-phosphate → ADP + H+ + D-Tagatose 1,6-biphosphate in the cytosol. Phosphofructokinase (EC 2.7.1.11), encoded by ((SAG0333_RS117045 or WP_000640758.1) and (SAG0333_RS119150 or WP_000604244.1)) or SAG0333_RS117600 or SAG0333_RS118155.

Genes: SAG0333_RS112025, SAG0333_RS119675, WP_000989485.1, WP_000215675.1, SAG0333_RS114125, SAG0333_RS114120, QOR44_RS07990, WP_000323650.1, SAG0333_RS118025, 1154924.3.428_3.peg, 1154924.3.1504_5.peg, 1154924.3.305_9.peg, SAG0333_RS119150, WP_000604244.1, SAG0333_RS117045, WP_000640758.1, SAG0333_RS118230, QOR44_RS02235, QOR44_RS02455, SAG0333_RS120535, 1154924.3.745_12.peg, SAG0333_RS117875, WP_000787290.1, SAG0333_RS117880, SAG0333_RS120390, QOR44_RS02610, SAG0333_RS114395, WP_000197060.1, QOR44_RS04470, SAG0333_RS117515, SAG0333_RS117750, SAG0333_RS117745, SAG0333_RS114470, 1154924.3.839_22.peg, SAG0333_RS117600, SAG0333_RS118155, 1154924.3.703_27.peg, 1154924.3.1771_30.peg, 1154924.3.378_33.peg, QOR44_RS02715, SAG0333_RS111855, WP_000222543.1, WP_000448264.1, SAG0333_RS112545, 1154924.3.840_36.peg, 1154924.3.377_45.peg